A KEGG organism pathway
Organism: Phocoenobacter skyensis (Prokaryotes > Bacteria > other Gammaproteobacteria > Phocoenobacter)
Projected from a reference pathway through KEGG orthologs, so not all of it need apply to this organism.

Reaction sequence 1:
Step 1: Sedoheptulose 7-phosphate <=> D-glycero-beta-D-manno-Heptose 7-phosphate (R05645, EC 5.3.1.28). Catalysed by D-sedoheptulose 7-phosphate isomerase: A6B44_02630.
Step 2: D-glycero-beta-D-manno-Heptose 7-phosphate => D-glycero-beta-D-manno-Heptose 1,7-bisphosphate. ATP + D-glycero-beta-D-manno-Heptose 7-phosphate <=> ADP + D-glycero-beta-D-manno-Heptose 1,7-bisphosphate (R05646, EC 2.7.1.167). Catalysed by D-beta-D-heptose 7-phosphate kinase / D-beta-D-heptose 1-phosphate adenosyltransferase: A6B44_06235.
Step 3: D-glycero-beta-D-manno-Heptose 1,7-bisphosphate => D-glycero-beta-D-manno-Heptose 1-phosphate. D-glycero-beta-D-manno-Heptose 1,7-bisphosphate + H2O <=> D-glycero-beta-D-manno-Heptose 1-phosphate + Orthophosphate (R05647, EC 3.1.3.82). Catalysed by D-glycero-D-manno-heptose 1,7-bisphosphate phosphatase: A6B44_04235, A6B44_10005.
Step 4: D-glycero-beta-D-manno-Heptose 1-phosphate => ADP-D-glycero-beta-D-manno-heptose. ATP + D-glycero-beta-D-manno-Heptose 1-phosphate <=> Diphosphate + ADP-D-glycero-beta-D-manno-heptose (R05644, EC 2.7.7.70). Catalysed by D-beta-D-heptose 7-phosphate kinase / D-beta-D-heptose 1-phosphate adenosyltransferase: A6B44_06235.
Step 5: ADP-D-glycero-beta-D-manno-heptose <=> ADP-L-glycero-beta-D-manno-heptose (R05176, EC 5.1.3.20). Catalysed by ADP-L-glycero-D-manno-heptose 6-epimerase: A6B44_10375.

Reaction sequence 2:
Step 1: D-Ribulose 5-phosphate => D-Arabinose 5-phosphate. D-Arabinose 5-phosphate <=> D-Ribulose 5-phosphate (R01530, EC 5.3.1.13). Catalysed by arabinose-5-phosphate isomerase: A6B44_01820.
Step 2: D-Arabinose 5-phosphate => 3-Deoxy-D-manno-octulosonate 8-phosphate. 3-Deoxy-D-manno-octulosonate 8-phosphate + Orthophosphate <=> Phosphoenolpyruvate + D-Arabinose 5-phosphate + H2O (R03254, EC 2.5.1.55). Catalysed by 2-dehydro-3-deoxyphosphooctonate aldolase (KDO 8-P synthase): A6B44_08560.
Step 3: 3-Deoxy-D-manno-octulosonate 8-phosphate => 3-Deoxy-D-manno-octulosonate. 3-Deoxy-D-manno-octulosonate 8-phosphate + H2O <=> 3-Deoxy-D-manno-octulosonate + Orthophosphate (R03350, EC 3.1.3.45). Catalysed by 3-deoxy-D-manno-octulosonate 8-phosphate phosphatase (KDO 8-P phosphatase): A6B44_10090.
Step 4: 3-Deoxy-D-manno-octulosonate => CMP-3-deoxy-D-manno-octulosonate. CTP + 3-Deoxy-D-manno-octulosonate <=> Diphosphate + CMP-3-deoxy-D-manno-octulosonate (R03351, EC 2.7.7.38). Catalysed by 3-deoxy-manno-octulosonate cytidylyltransferase (CMP-KDO synthetase): A6B44_02145.

Reaction sequence 3:
Step 1: D-Fructose 6-phosphate => D-Glucosamine 6-phosphate. L-Glutamine + D-Fructose 6-phosphate <=> L-Glutamate + D-Glucosamine 6-phosphate (R00768, EC 2.6.1.16). Catalysed by glutamine---fructose-6-phosphate transaminase (isomerizing): A6B44_09265.
Step 2: D-Glucosamine 6-phosphate => alpha-D-Glucosamine 1-phosphate. alpha-D-Glucosamine 1-phosphate <=> D-Glucosamine 6-phosphate (R02060, EC 5.4.2.10). Catalysed by phosphoglucosamine mutase: A6B44_09330.
Step 3: alpha-D-Glucosamine 1-phosphate => N-Acetyl-alpha-D-glucosamine 1-phosphate. Acetyl-CoA + alpha-D-Glucosamine 1-phosphate <=> CoA + N-Acetyl-alpha-D-glucosamine 1-phosphate (R05332, EC 2.3.1.157). Catalysed by bifunctional UDP-N-acetylglucosamine pyrophosphorylase / glucosamine-1-phosphate N-acetyltransferase: A6B44_02000.
Step 4: N-Acetyl-alpha-D-glucosamine 1-phosphate => UDP-N-acetyl-alpha-D-glucosamine. UTP + N-Acetyl-alpha-D-glucosamine 1-phosphate <=> Diphosphate + UDP-N-acetyl-alpha-D-glucosamine (R00416, EC 2.7.7.23). Catalysed by bifunctional UDP-N-acetylglucosamine pyrophosphorylase / glucosamine-1-phosphate N-acetyltransferase: A6B44_02000.

Reaction sequence 4:
Step 1: UDP-N-acetyl-alpha-D-glucosamine => UDP-N-acetyl-2-amino-2-deoxy-D-glucuronate. UDP-N-acetyl-alpha-D-glucosamine + 2 NAD+ + H2O <=> UDP-N-acetyl-2-amino-2-deoxy-D-glucuronate + 2 NADH + 2 H+ (R00421, EC 1.1.1.136). Catalysed by UDP-N-acetyl-D-glucosamine/UDP-N-acetyl-D-galactosamine dehydrogenase: A6B44_03055.
Step 2: UDP-N-acetyl-2-amino-2-deoxy-D-glucuronate <=> UDP-N-acetyl-D-galactosaminuronic acid (R08706, EC 5.1.3.45). Catalysed by UDP-N-acetylglucosamine/UDP-N-acetyl-alpha-D-glucosaminouronate 4-epimerase: A6B44_03050.
Step 3: From the substrate of step 1: UDP-N-acetyl-alpha-D-glucosamine <=> UDP-N-acetyl-D-galactosamine (R00418, EC 5.1.3.7). Catalysed by UDP-N-acetylglucosamine/UDP-N-acetyl-alpha-D-glucosaminouronate 4-epimerase: A6B44_03050.
Step 4: UDP-N-acetyl-D-galactosamine => UDP-N-acetyl-D-galactosaminuronic acid. UDP-N-acetyl-D-galactosamine + 2 NAD+ + H2O <=> UDP-N-acetyl-D-galactosaminuronic acid + 2 NADH + 2 H+ (R06894, EC 1.1.1.-). Catalysed by UDP-N-acetyl-D-glucosamine/UDP-N-acetyl-D-galactosamine dehydrogenase: A6B44_03055.

Reaction sequence 5:
Step 1: alpha-D-Galactose => alpha-D-Galactose 1-phosphate. ATP + alpha-D-Galactose <=> ADP + alpha-D-Galactose 1-phosphate (R01092, EC 2.7.1.6). Catalysed by galactokinase: A6B44_05405.
Step 2: alpha-D-Galactose 1-phosphate => UDP-alpha-D-galactose. UDP-glucose + alpha-D-Galactose 1-phosphate <=> D-Glucose 1-phosphate + UDP-alpha-D-galactose (R00955, EC 2.7.7.12). Catalysed by UDPglucose--hexose-1-phosphate uridylyltransferase: A6B44_05410.

Reaction sequence 6 (genes listed for only part of it):
Step 1: Sedoheptulose 7-phosphate <=> D-glycero-alpha-D-manno-Heptose 7-phosphate (R09769, EC 5.3.1.28). Catalysed by D-sedoheptulose 7-phosphate isomerase: A6B44_02630.
Step 2: D-glycero-alpha-D-manno-Heptose 7-phosphate => D-glycero-alpha-D-manno-Heptose 1,7-bisphosphate. Reaction R09770. No gene is listed for this step.
Step 3: D-glycero-alpha-D-manno-Heptose 1,7-bisphosphate => D-glycero-alpha-D-manno-Heptose 1-phosphate. D-glycero-alpha-D-manno-Heptose 1,7-bisphosphate + H2O <=> D-glycero-alpha-D-manno-Heptose 1-phosphate + Orthophosphate (R09771, EC 3.1.3.83). Catalysed by D-glycero-D-manno-heptose 1,7-bisphosphate phosphatase: A6B44_04235, A6B44_10005.
Step 4: D-glycero-alpha-D-manno-Heptose 1-phosphate => GDP-D-glycero-alpha-D-manno-heptose. Reaction R09772. No gene is listed for this step.

Reaction sequence 7 (genes listed for only part of it):
Step 1: D-Fructose 6-phosphate <=> D-Mannose 6-phosphate. D-Mannose 6-phosphate <=> D-Fructose 6-phosphate (R00772, EC 5.3.1.8). Catalysed by mannose-6-phosphate isomerase: A6B44_09355.
Step 2: D-Mannose 6-phosphate <=> D-Mannose 1-phosphate (R01818, EC 5.4.2.8). Catalysed by phosphomannomutase: A6B44_06745.
Step 3: D-Mannose 1-phosphate => GDP-mannose. Reaction R00885. No gene is listed for this step.

Further reactions:
  UDP-N-acetyl-alpha-D-glucosamine => UDP-2-acetamido-4-dehydro-2,6-dideoxyglucose. UDP-N-acetyl-alpha-D-glucosamine <=> UDP-2-acetamido-4-dehydro-2,6-dideoxyglucose + H2O (R10266, EC 4.2.1.135). Catalysed by UDP-N-acetylglucosamine 4,6-dehydratase: A6B44_03105.
  UDP-N-acetyl-alpha-D-glucosamine => UDP-N-acetyl-3-(1-carboxyvinyl)-D-glucosamine. Phosphoenolpyruvate + UDP-N-acetyl-alpha-D-glucosamine <=> UDP-N-acetyl-3-(1-carboxyvinyl)-D-glucosamine + Orthophosphate (R00660, EC 2.5.1.7). Catalysed by UDP-N-acetylglucosamine 1-carboxyvinyltransferase: A6B44_07210.
  1,6-Anhydro-N-acetyl-beta-muramate => N-Acetylmuramic acid 6-phosphate. ATP + 1,6-Anhydro-N-acetyl-beta-muramate + H2O <=> ADP + N-Acetylmuramic acid 6-phosphate (R12755, EC 2.7.1.170). Catalysed by anhydro-N-acetylmuramic acid kinase: A6B44_04360.
  D-Glucose 1-phosphate => UDP-glucose. UTP + D-Glucose 1-phosphate <=> Diphosphate + UDP-glucose (R00289, EC 2.7.7.9). Catalysed by UTP--glucose-1-phosphate uridylyltransferase: A6B44_04565.
  UDP-glucose <=> UDP-alpha-D-galactose (R00291, EC 5.1.3.2). Catalysed by UDP-glucose 4-epimerase: A6B44_02555.
  alpha-D-Glucose 6-phosphate <=> D-Fructose 6-phosphate (R13199, EC 5.3.1.9). Catalysed by glucose-6-phosphate isomerase: A6B44_07830.
  D-Fructose => D-Fructose 6-phosphate. ATP + D-Fructose <=> ADP + D-Fructose 6-phosphate (R00760, EC 2.7.1.4). Catalysed by fructokinase: A6B44_09345.

Name of this pathway: Biosynthesis of nucleotide sugars - Phocoenobacter skyensis
KEGG pathway psky01250
Class: Pathway map

Modules complete in this genome:
  CMP-KDO biosynthesis, ribulose-5P => CMP-KDO (M00063)
  ADP-LDmanHep biosynthesis, sedoheptulose-7P => ADP-LDmanHep (M00064)
  UDP-Gal biosynthesis, Gal => UDP-Gal (M00554)
  UDP-GlcNAc biosynthesis, prokaryotes, Fru-6P => UDP-GlcNAc (M00909)
  UDP-GalNAcA biosynthesis, UDP-GlcNAc => UDP-GalNAcA (M01036)
